One subsystem of 1807756.0 (lanl/friendlyNets), a genome-scale metabolic model of Bacteroidales bacterium H8: 7 reactions and 9 genes.
The model file names no subsystems; reactions are grouped by the subsystem or pathway that their identifiers have in BiGG, VMH, KEGG or MetaCyc, so a group may be only a fragment of its pathway.

reaction | equation | compartment | EC | gene rule | PMID
phosphate:oxaloacetate carboxy-lyase (adding phosphate;phosphoenolpyruvate-forming) | Phosphate + Oxaloacetate + H+ ⇌ H2O + CO2 + Phosphoenolpyruvate | cytosol | 4.1.1.31 | MDA3823635.1 | -
(R)-Lactate:NAD+ oxidoreductase | D-Lactate + NAD ⇌ NADH + Pyruvate + H+ | cytosol | 1.1.1.28 | MDA3821130.1 | -
(S)-Lactate:ferricytochrome-c 2-oxidoreductase | 2 Cytochrome c3+ + L-Lactate ⇌ 2 Cytochrome c2+ + Pyruvate + 2 H+ | cytosol | 1.1.2.3 | MDA3822719.1 | -
ATP:pyruvate,phosphate phosphotransferase | ATP + Phosphate + Pyruvate → PPi + AMP + Phosphoenolpyruvate + 2 H+ | cytosol | 2.7.9.1 | MDA3822862.1 or MDA3823841.1 | -
(S)-lactaldehyde:NAD+ oxidoreductase | L-Lactaldehyde + H2O + NAD ⇌ NADH + 2 H+ + L-Lactate | cytosol | 1.2.1.-, 1.2.1.21, 1.2.1.22 | MDA3821123.1 | -
(S)-Malate:NADP+ oxidoreductase(oxaloacetate-decarboxylating) | NADP + L-Malate → NADPH + CO2 + Pyruvate | cytosol | 1.1.1.40 | MDA3822297.1 | -
Acetyl-CoA:formate C-acetyltransferase | Acetyl-CoA + Formate → CoA + Pyruvate | cytosol | 2.3.1.54 | MDA3822154.1 or MDA3822853.1 | -

Genes: MDA3823635.1, MDA3821130.1, MDA3822719.1, MDA3821123.1, MDA3822862.1, MDA3823841.1, MDA3822297.1, MDA3822154.1, MDA3822853.1

Subsystem: Pyruvate metabolism